Tyrosine, Tryptophan, and Phenylalanine Metabolism in an organism or community that the file does not name
Subsystem of (lab-lla)-(iLLA516).seqplus (SystemsBioinformatics/cbmpy-metadraft-templates), a genome-scale metabolic model of an organism or community that the file does not name. It holds 18 reactions and 21 genes.
The model file names no subsystems; reactions are grouped by the subsystem or pathway that their identifiers have in BiGG, VMH, KEGG or MetaCyc, so a group may be only a fragment of its pathway.

1. tyrosine transaminase (TYRTA), EC 2.6.1.1, 2.6.1.5, 2.6.1.57
   2 Oxoglutarate + L Tyrosine ⇌ 3 4 Hydroxyphenyl pyruvate + L Glutamate  (cytosol)
   Genes: COBRAProtein6 or COBRAProtein74 or COBRAProtein15

2. phenylalanine transaminase (PHETA1), EC 2.6.1.1, 2.6.1.5, 2.6.1.57
   2 Oxoglutarate + L Phenylalanine ⇌ L Glutamate + Phenylpyruvate  (cytosol)
   Genes: COBRAProtein6 or COBRAProtein74 or COBRAProtein15

3. tryptophan synthase indole (TRPS2), EC 4.2.1.122, 4.2.1.20
   L Serine + Indole → L Tryptophan + H2O  (cytosol)
   Genes: COBRAProtein26 and COBRAProtein27

4. 3 deoxy D arabino heptulosonate 7 phosphate synthetase (DDPA), EC 2.5.1.54
   H2O + Phosphoenolpyruvate + D Erythrose 4 phosphate → 2 Dehydro 3 deoxy D arabino heptonate 7 phosphate + Phosphate  (cytosol)
   Genes: COBRAProtein503 or COBRAProtein502

5. 3 dehydroquinate synthase (DHQS), EC 4.2.3.4
   2 Dehydro 3 deoxy D arabino heptonate 7 phosphate → 3 Dehydroquinate + Phosphate  (cytosol)
   Genes: COBRAProtein460

6. 3 dehydroquinate dehydratase (DHQTi), EC 4.2.1.10
   3 Dehydroquinate ⇌ H2O + 3 Dehydroshikimate  (cytosol)
   Genes: COBRAProtein388

7. shikimate dehdrogenase (SHK3Dr), EC 1.1.1.25, 1.1.1.282
   3 Dehydroshikimate + H + Nicotinamide adenine dinucleotide phosphate reduced ⇌ Shikimate + NADP+  (cytosol)
   Genes: COBRAProtein109

8. shikimate kinase (SHKK), EC 2.7.1.71
   ATP + Shikimate → ADP + H + Shikimate 5 phosphate  (cytosol)
   Genes: COBRAProtein360

9. 3 phosphoshikimate 1 carboxyvinyltransferase (PSCVT), EC 2.5.1.19
   Phosphoenolpyruvate + Shikimate 5 phosphate ⇌ 5 O 1 Carboxyvinyl 3 phosphoshikimate + Phosphate  (cytosol)
   Genes: COBRAProtein372

10. chorismate synthase (CHORS), EC 4.2.3.5
   5 O 1 Carboxyvinyl 3 phosphoshikimate → Phosphate + Chorismate  (cytosol)
   Genes: COBRAProtein377

11. anthranilate synthase (ANS), EC 4.1.3.27
   Chorismate + L Glutamine → Pyruvate + L Glutamate + Anthranilate + H  (cytosol)
   Genes: COBRAProtein262 and COBRAProtein263

12. anthranilate phosphoribosyltransferase (ANPRT), EC 2.4.2.18
   5 Phospho alpha D ribose 1 diphosphate + Anthranilate → Diphosphate + N 5 Phospho D ribosyl anthranilate  (cytosol)
   Genes: COBRAProtein132

13. phosphoribosylanthranilate isomerase (PRAIi), EC 5.3.1.24
   N 5 Phospho D ribosyl anthranilate ⇌ 1 2 Carboxyphenylamino 1 deoxy D ribulose 5 phosphate  (cytosol)
   Genes: COBRAProtein486

14. indole 3 glycerol phosphate synthase (IGPS), EC 4.1.1.48
   1 2 Carboxyphenylamino 1 deoxy D ribulose 5 phosphate + H → C 3 Indolyl glycerol 3 phosphate + H2O + CO2  (cytosol)
   Genes: COBRAProtein290

15. tryptophan synthase indoleglycerol phosphate (TRPS1), EC 4.2.1.20
   L Serine + C 3 Indolyl glycerol 3 phosphate → L Tryptophan + Glyceraldehyde 3 phosphate + H2O  (cytosol)
   Genes: COBRAProtein26 and COBRAProtein27

16. chorismate mutase (CHORM), EC 5.4.99.5
   Chorismate → Prephenate  (cytosol)
   Genes: COBRAProtein361

17. prephenate dehydrogenase (PPND), EC 1.3.1.12
   NAD+ + Prephenate → 3 4 Hydroxyphenyl pyruvate + Nicotinamide adenine dinucleotide reduced + CO2  (cytosol)
   Genes: COBRAProtein280

18. prephenate dehydratase (PPNDH), EC 4.2.1.51, 4.2.1.91
   Prephenate + H → H2O + Phenylpyruvate + CO2  (cytosol)
   Genes: COBRAProtein443

Genes: COBRAProtein132, COBRAProtein388, COBRAProtein109, COBRAProtein280, COBRAProtein262, COBRAProtein263, COBRAProtein6, COBRAProtein74, COBRAProtein15, COBRAProtein26, COBRAProtein27, COBRAProtein360, COBRAProtein443, COBRAProtein377, COBRAProtein361, COBRAProtein460, COBRAProtein372, COBRAProtein503, COBRAProtein502, COBRAProtein486, COBRAProtein290